Exchange and demand reactions in Verminephrobacter eiseniae EF01-2
Subsystem of KBase model GCF_000015565.1, a genome-scale metabolic model of Verminephrobacter eiseniae EF01-2. It holds 99 reactions.

Boundary reactions, extracellular space, leaves the system: Gly-Gln; Amylotriose; BET; Gly-Cys; L-Aspartate; Cytosine; D-Mannitol; Sulfoacetate; hexanesulfonate; Acetoacetate; Gly-Met; Taurine; Spermidine; Maltohexaose; L-Cysteate; gly-asp-L; Vitamin B12; N-Acetyl-D-glucosamine; Fumarate; Butyrate; Gly-Phe; Ornithine; Thyminose; Glycerol-3-phosphate; Isethionate; Thiamin; Phenylpropanoate; Sorbitol; Hg2+; Sucrose; Maltose; MOPS; Ala-His; Uracil; Ursin; Cys-Gly; H2S2O3; L-Malate; L-Glutamine; Ala-Gln; L-Valine; Cd2+; Cbl; L-alanylglycine; Ala-Leu; L-Glutamate; GLUM; L-Histidine; L-Arabinose; Pb; Allantoin; CO2; Succinate; Vitamin B12r; Gly-Tyr; ala-L-asp-L; Gly-Leu; methanesulfonate; ala-L-glu-L; L-Lysine; Nitrate; gly-glu-L; met-L-ala-L; L-Leucine; D-Ribose; gly-pro-L; Putrescine; TRHL; L-Proline; ethanesulfonate; Salicin; L-Isoleucine; Dulcose; D-Mannose; L-Phenylalanine; L-Lactate; butanesulfonate; ala-L-Thr-L; Fe(III)dicitrate; gly-asn-L; Citrate; D-Fructose.

Boundary reactions, extracellular space, both ways: Ca2+; O2; H+; Sulfate; Mn2+; Cl-; fe3; K+; Co2+; Phosphate; Cu2+; Zn2+; Mg; D-Glucose; NH3; H2O.

Boundary reactions, cytosol, leaves the system: Biomass.